Path2Models BMID000000141577: Pantothenate and CoA biosynthesis
Organism: Bordetella bronchiseptica (strain ATCC BAA-588 / NCTC 13252 / RB50)
23 reactions and 61 genes.
The model assigns no subsystems; reactions are grouped by the KEGG pathway of their KEGG reaction, so a group may be only a fragment of its pathway. Arrows are two-way because the pipeline did not curate directions.

1. pyruvate:pyruvate acetaldehydetransferase (decarboxylating), EC 2.2.1.6, 4.1.3.18
   H(+) + 2 pyruvate ⇌ CO(2) + 2-acetyllactate  (intracellular)
   Genes: BB0337 or BB0349 or BB0743 or BB0923 or BB1424 or BB1427 or BB2649 or BB3822 or BB3886 or BB3887 or BB4967 or MetaCyc_BB0337_MONOMER or MetaCyc_BB0349_MONOMER or MetaCyc_BB2649_MONOMER or MetaCyc_BB0923_MONOMER or MetaCyc_BB4967_MONOMER or MetaCyc_BB3134_MONOMER or MetaCyc_BB1427_MONOMER or MetaCyc_BB3822_MONOMER or MetaCyc_BB3886_MONOMER or MetaCyc_BB3887_MONOMER

2. 2,3-Dihydroxy-3-methylbutanoate:NADP+ oxidoreductase (isomerizing), EC 1.1.1.86
   H(+) + 2-acetyllactate + NADPH ⇌ NADP(+) + 2,3-dihydroxy-3-methylbutanoate  (intracellular)
   Genes: BB3885 or MetaCyc_BB3885_MONOMER

3. 2,3-Dihydroxy-3-methylbutanoate hydro-lyase, EC 4.2.1.9
   2,3-dihydroxy-3-methylbutanoate ⇌ H2O + 3-methyl-2-oxobutanoate  (intracellular)
   Genes: BB0431 or BB1998 or BB2446 or BB2452 or BB4216 or MetaCyc_BB2452_MONOMER or MetaCyc_BB1998_MONOMER or MetaCyc_BB4216_MONOMER or MetaCyc_BB2446_MONOMER or MetaCyc_BB0431_MONOMER

4. L-Valine:2-oxoglutarate aminotransferase, EC 2.6.1.42, 2.6.1.6
   3-methyl-2-oxobutanoate + L-glutamate ⇌ L-valine zwitterion + 2-oxoglutarate  (intracellular)
   Genes: BB3792 or BB3986 or MetaCyc_BB3986_MONOMER or MetaCyc_BB3792_MONOMER

5. 5,10-Methylenetetrahydrofolate:3-methyl-2-oxobutanoate hydroxymethyltransferase, EC 2.1.2.11
   (6R)-5,10-methylenetetrahydrofolate + H2O + 3-methyl-2-oxobutanoate ⇌ (6S)-5,6,7,8-tetrahydrofolate + 2-dehydropantoate  (intracellular)
   Genes: BB4565 or MetaCyc_BB4565_MONOMER

6. (R)-Pantoate:NADP+ 2-oxidoreductase, EC 1.1.1.169
   H(+) + NADPH + 2-dehydropantoate ⇌ NADP(+) + (R)-pantoate  (intracellular)
   Genes: BB2814 or BB4975 or MetaCyc_BB2814_MONOMER

7. 5,6-Dihydrouracil:NADP+ oxidoreductase, EC 1.3.1.1, 1.3.1.2
   H(+) + uracil + NADPH ⇌ NADP(+) + 5,6-dihydrouracil  (intracellular)

8. 5,6-Dihydrouracil amidohydrolase, EC 3.5.2.2
   H2O + 5,6-dihydrouracil ⇌ H(+) + N-carbamoyl-beta-alaninate  (intracellular)
   Genes: MetaCyc_BB3572_MONOMER

9. N-Carbamoyl-beta-alanine amidohydrolase, EC 3.5.1.6
   2 H(+) + H2O + N-carbamoyl-beta-alaninate ⇌ CO(2) + beta-alanine zwitterion + NH4(+)  (intracellular)
   Genes: BB1877 or BB2648

10. (R)-Pantoate:beta-alanine ligase (AMP-forming), EC 6.3.2.1
   H(+) + diphosphate(3-) + AMP + (R)-pantothenate ⇌ beta-alanine zwitterion + ATP + (R)-pantoate  (intracellular)
   Genes: BB4438 or MetaCyc_BB4438_MONOMER

11. L-aspartate 1-carboxy-lyase (beta-alanine-forming), EC 4.1.1.11, 4.1.1.15
   H(+) + L-aspartate(1-) ⇌ CO(2) + beta-alanine zwitterion  (intracellular)
   Genes: BB2658 or BB3211 or MetaCyc_BB3211_MONOMER

12. Pantothenate amidohydrolase, EC 3.5.1.22
   H2O + (R)-pantothenate ⇌ beta-alanine zwitterion + (R)-pantoate  (intracellular)
   Genes: BB4438

13. N-[(R)-4'-Phosphopantothenoyl]-L-cysteine carboxy-lyase, EC 4.1.1.36
   H(+) + N-[(R)-4-phosphonatopantothenoyl]-L-cysteinate ⇌ CO(2) + D-pantetheine 4'-phosphate  (intracellular)
   Genes: BB2170 or MetaCyc_BB2170_MONOMER

14. ATP:pantothenate 4'-phosphotransferase, EC 2.7.1.33, 2.7.1.34
   H(+) + D-pantetheine 4'-phosphate + ADP ⇌ pantetheine + ATP  (intracellular)
   Genes: BB0160

15. ATP:pantetheine-4'-phosphate adenylyltransferase, EC 2.7.7.3
   H(+) + ATP + D-pantetheine 4'-phosphate ⇌ diphosphate(3-) + 3'-dephospho-CoA(2-)  (intracellular)
   Genes: BB0941 or MetaCyc_BB0941_MONOMER

16. ATP:dephospho-CoA 3'-phosphotransferase, EC 2.7.1.24
   H(+) + CoA + ADP ⇌ ATP + 3'-dephospho-CoA(2-)  (intracellular)
   Genes: BB4434 or MetaCyc_BB4434_MONOMER

17. Dephospho-CoA nucleotidohydrolase, EC 3.6.1.9
   H2O + 3'-dephospho-CoA(2-) ⇌ 2 H(+) + AMP + D-pantetheine 4'-phosphate  (intracellular)
   Genes: BB0941

18. [Acyl-carrier-protein] 4'-pantetheine-phosphohydrolase, EC 3.1.4.14
   H2O + holo-[acyl-carrier protein] ⇌ apo-[acyl-carrier protein] + D-pantetheine 4'-phosphate  (intracellular)
   Genes: MetaCyc_BB4225_MONOMER

19. CoA:apo-[acyl-carrier-protein] pantetheinephosphotransferase, EC 2.7.8.-, 2.7.8.7
   CoA + apo-[acyl-carrier protein] ⇌ adenosine 3',5'-bisphosphate + holo-[acyl-carrier protein]  (intracellular)
   Genes: BB3345 or MetaCyc_BB3345_MONOMER

20. (R)-4'-Phosphopantothenate:L-cysteine ligase, EC 6.3.2.5
   H(+) + diphosphate(3-) + AMP + N-[(R)-4-phosphonatopantothenoyl]-L-cysteinate ⇌ ATP + (R)-4'-phosphopantothenate + L-cysteine zwitterion  (intracellular)
   Genes: BB2170

21. (R)-4'-Phosphopantothenate:L-cysteine ligase, EC 6.3.2.5
   (R)-4'-phosphopantothenate + L-cysteine zwitterion + CTP(3-) ⇌ H(+) + diphosphate(3-) + CMP + N-[(R)-4-phosphonatopantothenoyl]-L-cysteinate  (intracellular)
   Genes: BB2170 or MetaCyc_BB2170_MONOMER

22. ATP:pantothenate 4'-phosphotransferase, EC 2.7.1.33
   H(+) + N-[(R)-4-phosphonatopantothenoyl]-L-cysteinate + ADP ⇌ ATP + N-[(R)-pantothenoyl]-L-cysteinate  (intracellular)
   Genes: BB0160

23. ATP:pantothenate 4'-phosphotransferase, EC 2.7.1.33
   H(+) + (R)-4'-phosphopantothenate + ADP ⇌ ATP + (R)-pantothenate  (intracellular)
   Genes: BB0160 or MetaCyc_BB0160_MONOMER